Histidine metabolism in Methylobacterium populi BJ001
Subsystem of EMBL GEMs Methylobacterium populi BJ001, a genome-scale metabolic model of Methylobacterium populi BJ001. It holds 11 reactions and 11 genes.
The model file names no subsystems; reactions are grouped by the subsystem or pathway that their identifiers have in BiGG, VMH, KEGG or MetaCyc, so a group may be only a fragment of its pathway.

reaction | equation | compartment | EC | gene rule | PMID
ALLTAHr: Allantoate amidinohydrolase  reversible | Allantoate + H2O <=> (-)-Ureidoglycolate + Urea | cytosol | 3.5.3.4 | - | -
HISTP: Histidinol-phosphatase | H2O + L-Histidinol phosphate => L-Histidinol + Phosphate | cytosol | 3.1.3.15 | MPOP_RS02875 [WP_012452510_1] or hisB [WP_012454369_1] | -
HISTD: Histidinol dehydrogenase | H2O + L-Histidinol + 2 NAD+ => 3 H+ + L-Histidine + 2 NADH | cytosol | 1.1.1.23 | hisD [WP_012453847_1] | -
NFORGLUAH: N-Formyl-L-glutamate amidohydrolase | H2O + N-Formyl-L-glutamate => Formate + L-Glutamate + 2 H+ | cytosol | 3.5.1.68 | MPOP_RS17275 [WP_012455340_1] | -
PRPPS: Phosphoribosylpyrophosphate synthetase | ATP + Alpha-D-Ribose 5-phosphate <=> AMP + H+ + 5-Phospho-alpha-D-ribose 1-diphosphate | cytosol | 2.7.6.1 | MPOP_RS21405 [WP_012456045_1] | -
ATPPRT: ATP phosphoribosyltransferase | ATP + 5-Phospho-alpha-D-ribose 1-diphosphate => Diphosphate + 1-(5-Phosphoribosyl)-ATP | cytosol | 2.4.2.17 | hisG [WP_012453412_1] | -
PRATPP: Phosphoribosyl-ATP pyrophosphatase | H2O + 1-(5-Phosphoribosyl)-ATP => H+ + Diphosphate + 1-(5-Phosphoribosyl)-AMP | cytosol | 3.6.1.31 | hisI [WP_041371308_1] or MPOP_RS12395 [WP_041371349_1] | -
PRAMPC: Phosphoribosyl-AMP cyclohydrolase | H2O + 1-(5-Phosphoribosyl)-AMP => 1-(5-Phosphoribosyl)-5-[(5-phosphoribosylamino)methylideneamino]imidazole-4-carboxamide | cytosol | 3.5.4.19 | hisI [WP_041371308_1] or MPOP_RS12395 [WP_041371349_1] | -
PRMICI: 1-(5-phosphoribosyl)-5-[(5-phosphoribosylamino)methylideneamino)imidazole-4-carboxamide isomerase | 1-(5-Phosphoribosyl)-5-[(5-phosphoribosylamino)methylideneamino]imidazole-4-carboxamide <=> 5-[(5-phospho-1-deoxyribulos-1-ylamino)methylideneamino]-1-(5-phosphoribosyl)imidazole-4-carboxamide | cytosol | 5.3.1.16 | hisA [WP_012454372_1] | -
IG3PS: Imidazole-glycerol-3-phosphate synthase | L-Glutamine + 5-[(5-phospho-1-deoxyribulos-1-ylamino)methylideneamino]-1-(5-phosphoribosyl)imidazole-4-carboxamide => 5-Amino-1-(5-Phospho-D-ribosyl)imidazole-4-carboxamide + D-erythro-1-(Imidazol-4-yl)glycerol 3-phosphate + L-Glutamate + H+ | cytosol | 4.1.3.- | hisH [WP_012454371_1] and hisF [WP_012454374_1] | -
IGPDH: Imidazoleglycerol-phosphate dehydratase | D-erythro-1-(Imidazol-4-yl)glycerol 3-phosphate => H2O + 3-(Imidazol-4-yl)-2-oxopropyl phosphate | cytosol | 4.2.1.19 | hisB [WP_012454369_1] | -

Genes: hisG, hisD, MPOP_RS02875, hisB, hisH, hisF, MPOP_RS17275, hisI, MPOP_RS12395, hisA, MPOP_RS21405